Pathway: Metabolic pathways - Mycobacterium marinum E11 (part 5 of 9)
KEGG pathway mmae01100
Organism: Mycobacterium marinum E11 (Prokaryotes > Bacteria > Actinomycetota > Mycobacterium)
Genes are placed on KEGG's reference pathway by orthology. The organism may not use every step.
Only part of this genome's gene assignments is listed here.

Cobalamin biosynthesis, aerobic, uroporphyrinogen III => precorrin 2 => cobyrinate a,c-diamide (module M00925, partly present)
Step 8: Precorrin 6Y <=> Precorrin 8X. 2 S-Adenosyl-L-methionine + Precorrin 6Y <=> 2 S-Adenosyl-L-homocysteine + Precorrin 8X + CO2 (R05149, EC 2.1.1.132). Catalysed by precorrin-6B C5,15-methyltransferase / cobalt-precorrin-6B C5,C15-methyltransferase: cobL (MMARE11_29770).
Step 9: Precorrin 8X <=> Hydrogenobyrinate (R05177, EC 5.4.99.61). Catalysed by precorrin-8X/cobalt-precorrin-8 methylmutase: cobH (MMARE11_29680).
Step 10: Hydrogenobyrinate <=> Hydrogenobyrinate a,c diamide. Hydrogenobyrinate + 2 L-Glutamine + 2 ATP + 2 H2O <=> Hydrogenobyrinate a,c diamide + 2 Orthophosphate + 2 L-Glutamate + 2 ADP (R05224, EC 6.3.5.9). Catalysed by cobyrinic acid a,c-diamide synthase: cobB (MMARE11_18130).
Step 11: Hydrogenobyrinate a,c diamide <=> Cob(II)yrinate a,c diamide. Hydrogenobyrinate a,c diamide + Cobalt ion + ATP + H2O <=> Cob(II)yrinate a,c diamide + Orthophosphate + ADP + H+ (R05227, EC 6.6.1.2). Catalysed by cobaltochelatase CobN: cobN (MMARE11_29600).

Heme biosynthesis, plants and bacteria, glutamate => heme (module M00121, partly present)
Step 1: L-Glutamate <=> L-Glutamyl-tRNA(Glu). tRNA(Glu) + L-Glutamate + ATP <=> L-Glutamyl-tRNA(Glu) + Diphosphate + AMP (R05578, EC 6.1.1.17). Catalysed by glutamyl-tRNA synthetase: gltS (MMARE11_16380).
Step 2: L-Glutamyl-tRNA(Glu) <=> (S)-4-Amino-5-oxopentanoate. Reaction R04109 (hemA), as in step 1 of module M00926.
Step 3: (S)-4-Amino-5-oxopentanoate <=> 5-Aminolevulinate. Reaction R02272 (hemL), as in step 2 of module M00926.
Step 4: 5-Aminolevulinate <=> Porphobilinogen. Reaction R00036 (hemB), as in step 3 of module M00926.
Step 5: Porphobilinogen <=> Hydroxymethylbilane. Reaction R00084 (hemC), as in step 4 of module M00926.
Step 6: Hydroxymethylbilane <=> Uroporphyrinogen III. Reaction R03165 (MMARE11_04770, hemD), as in step 5 of module M00926.
Step 7: Uroporphyrinogen III <=> Coproporphyrinogen III. Reaction R03197 (hemE), as in step 6 of module M00926.
Step 8: Coproporphyrinogen III <=> Protoporphyrinogen IX. Reaction R03220 or R06895.
Step 9: Protoporphyrinogen IX <=> Protoporphyrin. Protoporphyrinogen IX + 3 Oxygen <=> Protoporphyrin + 3 Hydrogen peroxide (R03222, EC 1.3.3.4). Catalysed by protoporphyrinogen/coproporphyrinogen III oxidase: hemY.
Step 10: Protoporphyrin <=> Heme. Protoporphyrin + Fe2+ <=> Heme + 2 H+ (R00310, EC 4.98.1.1). Catalysed by protoporphyrin/coproporphyrin ferrochelatase: hemZ.

Riboflavin biosynthesis, plants and bacteria, GTP => riboflavin/FMN/FAD (module M00125, partly present)
Step 1: GTP <=> 2,5-Diamino-6-(5-phospho-D-ribosylamino)pyrimidin-4(3H)-one. GTP + 4 H2O <=> Formate + 2,5-Diamino-6-(5-phospho-D-ribosylamino)pyrimidin-4(3H)-one + 2 Orthophosphate (R00425, EC 3.5.4.25). Catalysed by 3,4-dihydroxy 2-butanone 4-phosphate synthase / GTP cyclohydrolase II: ribA2 (MMARE11_21440), ribA1 (MMARE11_27880).
Step 2: 2,5-Diamino-6-(5-phospho-D-ribosylamino)pyrimidin-4(3H)-one <=> 5-Amino-6-(5'-phosphoribosylamino)uracil. 2,5-Diamino-6-(5-phospho-D-ribosylamino)pyrimidin-4(3H)-one + H2O <=> 5-Amino-6-(5'-phosphoribosylamino)uracil + Ammonia (R03459, EC 3.5.4.26). Catalysed by diaminohydroxyphosphoribosylaminopyrimidine deaminase / 5-amino-6-(5-phosphoribosylamino)uracil reductase: ribG (MMARE11_21400).
Step 3: 5-Amino-6-(5'-phosphoribosylamino)uracil <=> 5-Amino-6-(5'-phospho-D-ribitylamino)uracil. 5-Amino-6-(5'-phospho-D-ribitylamino)uracil + NADP+ <=> 5-Amino-6-(5'-phosphoribosylamino)uracil + NADPH + H+ (R03458, EC 1.1.1.193). Catalysed by diaminohydroxyphosphoribosylaminopyrimidine deaminase / 5-amino-6-(5-phosphoribosylamino)uracil reductase: ribG.
Step 4: 5-Amino-6-(5'-phospho-D-ribitylamino)uracil <=> 5-Amino-6-(1-D-ribitylamino)uracil. Reaction R07280.
Step 5: New starting compound: D-Ribulose 5-phosphate <=> L-3,4-Dihydroxybutan-2-one 4-phosphate. D-Ribulose 5-phosphate <=> L-3,4-Dihydroxybutan-2-one 4-phosphate + Formate (R07281, EC 4.1.99.12). Catalysed by 3,4-dihydroxy 2-butanone 4-phosphate synthase / GTP cyclohydrolase II: ribA2, ribA1.
Step 6: 5-Amino-6-(1-D-ribitylamino)uracil + L-3,4-Dihydroxybutan-2-one 4-phosphate <=> 6,7-Dimethyl-8-(D-ribityl)lumazine. 5-Amino-6-(1-D-ribitylamino)uracil + L-3,4-Dihydroxybutan-2-one 4-phosphate <=> 6,7-Dimethyl-8-(D-ribityl)lumazine + 2 H2O + Orthophosphate (R04457, EC 2.5.1.78). Catalysed by 6,7-dimethyl-8-ribityllumazine synthase: ribH (MMARE11_21450).
Step 7: 6,7-Dimethyl-8-(D-ribityl)lumazine <=> Riboflavin. 2 6,7-Dimethyl-8-(D-ribityl)lumazine <=> Riboflavin + 5-Amino-6-(1-D-ribitylamino)uracil (R00066, EC 2.5.1.9). Catalysed by riboflavin synthase: ribC (MMARE11_21430).
Step 8: Riboflavin <=> FMN. ATP + Riboflavin <=> ADP + FMN (R00549, EC 2.7.1.26). Catalysed by riboflavin kinase / FMN adenylyltransferase: ribF (MMARE11_18490).
Step 9: FMN <=> FAD. ATP + FMN <=> Diphosphate + FAD (R00161, EC 2.7.7.2). Catalysed by riboflavin kinase / FMN adenylyltransferase: ribF.

Leucine degradation, leucine => acetoacetate + acetyl-CoA (module M00036, partly present)
Step 1: L-Leucine <=> 4-Methyl-2-oxopentanoate. L-Leucine + 2-Oxoglutarate <=> 4-Methyl-2-oxopentanoate + L-Glutamate (R01090, EC 2.6.1.42). Catalysed by branched-chain amino acid aminotransferase: ilvE.
Step 2: 4-Methyl-2-oxopentanoate + Enzyme N6-(lipoyl)lysine => [Dihydrolipoyllysine-residue (2-methylpropanoyl)transferase] S-(3-methylbutanoyl)dihydrolipoyllysine. 4-Methyl-2-oxopentanoate + Thiamin diphosphate <=> 3-Methyl-1-hydroxybutyl-ThPP + CO2 (R07601, EC 1.2.4.4). Catalysed by 2-oxoisovalerate dehydrogenase E1 component subunit alpha: pdhA (MMARE11_37300); 2-oxoisovalerate dehydrogenase E1 component subunit beta: pdhB (MMARE11_37290). Then: 3-Methyl-1-hydroxybutyl-ThPP + Enzyme N6-(lipoyl)lysine <=> [Dihydrolipoyllysine-residue (2-methylpropanoyl)transferase] S-(3-methylbutanoyl)dihydrolipoyllysine + Thiamin diphosphate (R07602, EC 1.2.4.4). Catalysed by 2-oxoisovalerate dehydrogenase E1 component subunit alpha: pdhA; 2-oxoisovalerate dehydrogenase E1 component subunit beta: pdhB.
Step 3: [Dihydrolipoyllysine-residue (2-methylpropanoyl)transferase] S-(3-methylbutanoyl)dihydrolipoyllysine <=> 3-Methylbutanoyl-CoA + Enzyme N6-(dihydrolipoyl)lysine. 3-Methylbutanoyl-CoA + Enzyme N6-(dihydrolipoyl)lysine <=> CoA + [Dihydrolipoyllysine-residue (2-methylpropanoyl)transferase] S-(3-methylbutanoyl)dihydrolipoyllysine (R04097, EC 2.3.1.168). Catalysed by 2-oxoisovalerate dehydrogenase E2 component (dihydrolipoyl transacylase): pdhC (MMARE11_37280).
Step 4: Enzyme N6-(dihydrolipoyl)lysine <=> Enzyme N6-(lipoyl)lysine. Reaction R07618 (lpd), as in step 6 of module M00009.
Step 5: From the product of step 3: 3-Methylbutanoyl-CoA <=> 3-Methylcrotonyl-CoA. 3-Methylbutanoyl-CoA + FAD <=> 3-Methylcrotonyl-CoA + FADH2 (R04095, EC 1.3.8.7). Catalysed by acyl-CoA dehydrogenase: fadE25_2, fadE2_1, fadE1, fadE2, fadE4, fadE12_3, fadE23, MMARE11_34290, fadE13, fadE12_1, fadE1_1.
Step 6: 3-Methylcrotonyl-CoA <=> 3-Methylglutaconyl-CoA. ATP + 3-Methylcrotonyl-CoA + HCO3- <=> ADP + Orthophosphate + 3-Methylglutaconyl-CoA (R04138, EC 6.4.1.4). Catalysed by 3-methylcrotonyl-CoA carboxylase alpha subunit: accA1 (MMARE11_37340); 3-methylcrotonyl-CoA carboxylase beta subunit: accD1 (MMARE11_37350).
Step 7: 3-Methylglutaconyl-CoA <=> (S)-3-Hydroxy-3-methylglutaryl-CoA. Reaction R02085.
Step 8: (S)-3-Hydroxy-3-methylglutaryl-CoA <=> Acetoacetate. (S)-3-Hydroxy-3-methylglutaryl-CoA <=> Acetyl-CoA + Acetoacetate (R01360, EC 4.1.3.4). Catalysed by hydroxymethylglutaryl-CoA lyase: MMARE11_13930.

De novo pyrimidine biosynthesis, glutamine (+ PRPP) => UMP (module M00051, partly present)
Step 1: L-Glutamine <=> Carbamoyl phosphate. Reaction R00575 (carB, carA), as in step 2 of module M00978.
Step 2: Carbamoyl phosphate <=> N-Carbamoyl-L-aspartate. Carbamoyl phosphate + L-Aspartate <=> Orthophosphate + N-Carbamoyl-L-aspartate (R01397, EC 2.1.3.2). Catalysed by aspartate carbamoyltransferase catalytic subunit: pyrB (MMARE11_21170).
Step 3: N-Carbamoyl-L-aspartate <=> (S)-Dihydroorotate. (S)-Dihydroorotate + H2O <=> N-Carbamoyl-L-aspartate (R01993, EC 3.5.2.3). Catalysed by dihydroorotase: pyrC (MMARE11_21180).
Step 4: (S)-Dihydroorotate <=> Orotate. (S)-Dihydroorotate + Fumarate <=> Orotate + Succinate (R01867, EC 1.3.98.1). Catalysed by dihydroorotate dehydrogenase (fumarate): MMARE11_33160. Alternatively: (S)-Dihydroorotate + Quinone <=> Orotate + Hydroquinone (R01868, EC 1.3.5.2). Catalysed by dihydroorotate dehydrogenase: pyrD (MMARE11_30420).
Step 5: Orotate + 5-Phospho-alpha-D-ribose 1-diphosphate <=> Orotidine 5'-phosphate. Orotidine 5'-phosphate + Diphosphate <=> Orotate + 5-Phospho-alpha-D-ribose 1-diphosphate (R01870, EC 2.4.2.10). Catalysed by orotate phosphoribosyltransferase: pyrE (MMARE11_05990).
Step 6: Orotidine 5'-phosphate <=> UMP. Orotidine 5'-phosphate <=> UMP + CO2 (R00965, EC 4.1.1.23). Catalysed by orotidine-5'-phosphate decarboxylase: pyrF (MMARE11_21220).

Menaquinone biosynthesis, chorismate (+ polyprenyl-PP) => menaquinol (module M00116, partly present)
Step 1: Chorismate <=> Isochorismate (R01717, EC 5.4.4.2). Catalysed by isochorismate synthase: entC (MMARE11_13090).
Step 2: Isochorismate <=> 2-Succinyl-5-enolpyruvyl-6-hydroxy-3-cyclohexene-1-carboxylate. Isochorismate + 2-Oxoglutarate <=> 2-Succinyl-5-enolpyruvyl-6-hydroxy-3-cyclohexene-1-carboxylate + CO2 (R08165, EC 2.2.1.9). Catalysed by 2-succinyl-5-enolpyruvyl-6-hydroxy-3-cyclohexene-1-carboxylate synthase: menD (MMARE11_08510).
Step 3: 2-Succinyl-5-enolpyruvyl-6-hydroxy-3-cyclohexene-1-carboxylate <=> (1R,6R)-6-Hydroxy-2-succinylcyclohexa-2,4-diene-1-carboxylate. Reaction R08166.
Step 4: (1R,6R)-6-Hydroxy-2-succinylcyclohexa-2,4-diene-1-carboxylate <=> 2-Succinylbenzoate. 2-Succinylbenzoate + H2O <=> (1R,6R)-6-Hydroxy-2-succinylcyclohexa-2,4-diene-1-carboxylate (R04031, EC 4.2.1.113). Catalysed by o-succinylbenzoate synthase: menC (MMARE11_08490).
Step 5: 2-Succinylbenzoate <=> 2-Succinylbenzoyl-CoA. ATP + 2-Succinylbenzoate + CoA <=> AMP + Diphosphate + 2-Succinylbenzoyl-CoA (R04030, EC 6.2.1.26). Catalysed by o-succinylbenzoate---CoA ligase: menE (MMARE11_08380).
Step 6: 2-Succinylbenzoyl-CoA <=> 1,4-Dihydroxy-2-naphthoyl-CoA. 2-Succinylbenzoyl-CoA <=> 1,4-Dihydroxy-2-naphthoyl-CoA + H2O (R07263, EC 4.1.3.36). Catalysed by naphthoate synthase: menB (MMARE11_08450).
Step 7: 1,4-Dihydroxy-2-naphthoyl-CoA <=> 1,4-Dihydroxy-2-naphthoate. Reaction R07262.
Step 8: 1,4-Dihydroxy-2-naphthoate + all-trans-Polyprenyl diphosphate <=> Demethylmenaquinol. all-trans-Polyprenyl diphosphate + 1,4-Dihydroxy-2-naphthoate <=> Demethylmenaquinol + Diphosphate + CO2 (R10757, EC 2.5.1.74). Catalysed by 1,4-dihydroxy-2-naphthoate polyprenyltransferase: menA (MMARE11_08300).
Step 9: Demethylmenaquinol <=> Menaquinol. Demethylmenaquinol + S-Adenosyl-L-methionine <=> Menaquinol + S-Adenosyl-L-homocysteine (R09736, EC 2.1.1.163). Catalysed by demethylmenaquinone methyltransferase / 2-methoxy-6-polyprenyl-1,4-benzoquinol methylase: menH (MMARE11_08570).

Shikimate pathway, phosphoenolpyruvate + erythrose-4P => chorismate (module M00022, partly present)
Step 1: Phosphoenolpyruvate + D-Erythrose 4-phosphate <=> 2-Dehydro-3-deoxy-D-arabino-heptonate 7-phosphate. Phosphoenolpyruvate + D-Erythrose 4-phosphate + H2O <=> 2-Dehydro-3-deoxy-D-arabino-heptonate 7-phosphate + Orthophosphate (R01826, EC 2.5.1.54). Catalysed by 3-deoxy-7-phosphoheptulonate synthase: aroG (MMARE11_31220), aroG_1 (MMARE11_31230).
Step 2: 2-Dehydro-3-deoxy-D-arabino-heptonate 7-phosphate <=> 3-Dehydroquinate. 2-Dehydro-3-deoxy-D-arabino-heptonate 7-phosphate <=> 3-Dehydroquinate + Orthophosphate (R03083, EC 4.2.3.4). Catalysed by 3-dehydroquinate synthase: aroB (MMARE11_20990), aroB_2 (MMARE11_22510).
Step 3: 3-Dehydroquinate <=> 3-Dehydroshikimate. 3-Dehydroquinate <=> 3-Dehydroshikimate + H2O (R03084, EC 4.2.1.10). Catalysed by 3-dehydroquinate dehydratase II: aroD (MMARE11_21000).
Step 4: 3-Dehydroshikimate <=> Shikimate. Reaction R02413.
Step 5: Shikimate <=> Shikimate 3-phosphate. ATP + Shikimate <=> ADP + Shikimate 3-phosphate (R02412, EC 2.7.1.71). Catalysed by shikimate kinase: aroK (MMARE11_20980).
Step 6: Shikimate 3-phosphate <=> 5-O-(1-Carboxyvinyl)-3-phosphoshikimate. Phosphoenolpyruvate + Shikimate 3-phosphate <=> Orthophosphate + 5-O-(1-Carboxyvinyl)-3-phosphoshikimate (R03460, EC 2.5.1.19). Catalysed by 3-phosphoshikimate 1-carboxyvinyltransferase: aroA (MMARE11_12860).
Step 7: 5-O-(1-Carboxyvinyl)-3-phosphoshikimate <=> Chorismate. 5-O-(1-Carboxyvinyl)-3-phosphoshikimate <=> Chorismate + Orthophosphate (R01714, EC 4.2.3.5). Catalysed by chorismate synthase: aroF (MMARE11_20970).

Tryptophan biosynthesis, chorismate => tryptophan (module M00023, partly present)
Step 1: Chorismate <=> Anthranilate. Chorismate + Ammonia <=> Anthranilate + Pyruvate + H2O (R00985, EC 4.1.3.27). Catalysed by anthranilate synthase component I: trpE (MMARE11_23340). Alternatively: Chorismate + L-Glutamine <=> Anthranilate + Pyruvate + L-Glutamate (R00986, EC 4.1.3.27). Catalysed by anthranilate synthase component I: trpE.
Step 2: Anthranilate <=> N-(5-Phospho-D-ribosyl)anthranilate. N-(5-Phospho-D-ribosyl)anthranilate + Diphosphate <=> Anthranilate + 5-Phospho-alpha-D-ribose 1-diphosphate (R01073, EC 2.4.2.18). Catalysed by anthranilate phosphoribosyltransferase: trpD (MMARE11_31380).
Step 3: N-(5-Phospho-D-ribosyl)anthranilate <=> 1-(2-Carboxyphenylamino)-1-deoxy-D-ribulose 5-phosphate (R03509, EC 5.3.1.24). Catalysed by phosphoribosyl isomerase A: hisA.
Step 4: 1-(2-Carboxyphenylamino)-1-deoxy-D-ribulose 5-phosphate <=> Indoleglycerol phosphate. 1-(2-Carboxyphenylamino)-1-deoxy-D-ribulose 5-phosphate <=> Indoleglycerol phosphate + CO2 + H2O (R03508, EC 4.1.1.48). Catalysed by indole-3-glycerol phosphate synthase: trpC (MMARE11_23360).
Step 5: Indoleglycerol phosphate <=> L-Tryptophan. L-Serine + Indoleglycerol phosphate <=> L-Tryptophan + D-Glyceraldehyde 3-phosphate + H2O (R02722, EC 4.2.1.20). Catalysed by tryptophan synthase alpha chain: trpA (MMARE11_23380); tryptophan synthase beta chain: trpB (MMARE11_23370).

Thiamine biosynthesis, prokaryotes, AIR (+ DXP/glycine) => TMP/TPP (module M00895, partly present)
Step 1: Sulfur-carrier protein <=> Adenylyl-[sulfur-carrier protein]. Reaction R07459.
Step 2: Adenylyl-[sulfur-carrier protein] <=> Thiocarboxy-[sulfur-carrier protein]. Reaction R07461.
Step 3: New starting compound: Glycine <=> Iminoglycine. Glycine + Oxygen <=> Iminoglycine + Hydrogen peroxide (R07463, EC 1.4.3.19). Catalysed by glycine oxidase: thiO (MMARE11_06670).
Step 4: 1-Deoxy-D-xylulose 5-phosphate + Iminoglycine + Thiocarboxy-[sulfur-carrier protein] <=> 2-[(2R,5Z)-2-Carboxy-4-methylthiazol-5(2H)-ylidene]ethyl phosphate. 1-Deoxy-D-xylulose 5-phosphate + Iminoglycine + Thiocarboxy-[sulfur-carrier protein] <=> 2-[(2R,5Z)-2-Carboxy-4-methylthiazol-5(2H)-ylidene]ethyl phosphate + Sulfur-carrier protein + 2 H2O (R10247, EC 2.8.1.10). Catalysed by thiazole synthase: thiG (MMARE11_06690).
Step 5: 2-[(2R,5Z)-2-Carboxy-4-methylthiazol-5(2H)-ylidene]ethyl phosphate <=> 2-(2-Carboxy-4-methylthiazol-5-yl)ethyl phosphate. Reaction R09977.
Step 6: New starting compound: Aminoimidazole ribotide <=> 4-Amino-2-methyl-5-(phosphooxymethyl)pyrimidine. Aminoimidazole ribotide + S-Adenosyl-L-methionine <=> 4-Amino-2-methyl-5-(phosphooxymethyl)pyrimidine + 5'-Deoxyadenosine + L-Methionine + Formate + CO (R03472, EC 4.1.99.17). Catalysed by phosphomethylpyrimidine synthase: thiC (MMARE11_06850).
Step 7: 4-Amino-2-methyl-5-(phosphooxymethyl)pyrimidine <=> 4-Amino-5-hydroxymethyl-2-methylpyrimidine diphosphate. ATP + 4-Amino-2-methyl-5-(phosphooxymethyl)pyrimidine <=> ADP + 4-Amino-5-hydroxymethyl-2-methylpyrimidine diphosphate (R04509, EC 2.7.4.7). Catalysed by hydroxymethylpyrimidine/phosphomethylpyrimidine kinase: thiD (MMARE11_06840).
Step 8: 4-Amino-5-hydroxymethyl-2-methylpyrimidine diphosphate + 2-(2-Carboxy-4-methylthiazol-5-yl)ethyl phosphate <=> Thiamin monophosphate. 4-Amino-5-hydroxymethyl-2-methylpyrimidine diphosphate + 2-(2-Carboxy-4-methylthiazol-5-yl)ethyl phosphate <=> Thiamin monophosphate + Diphosphate + CO2 (R10712, EC 2.5.1.3). Catalysed by thiamine-phosphate pyrophosphorylase: thiE (MMARE11_06660).
Step 9: Thiamin monophosphate <=> Thiamin diphosphate. ATP + Thiamin monophosphate <=> ADP + Thiamin diphosphate (R00617, EC 2.7.4.16). Catalysed by thiamine-monophosphate kinase: thiL (MMARE11_16540).

Trehalose biosynthesis, D-glucose-1P => trehalose (module M00565, partly present)
Step 1: D-Glucose 1-phosphate <=> ADP-glucose. Reaction R00948 (glgC), as in step 3 of module M00854.
Step 2: ADP-glucose <=> Amylose. Reaction R02421.
Step 3: Amylose <=> Starch. Reaction R02110 (glgB, MMARE11_16030), as in step 5 of module M00854.
Step 4: Starch <=> Maltodextrin. Starch + n H2O <=> (n+1) Maltodextrin (R11261, EC 3.2.1.68). Catalysed by isoamylase: treX (MMARE11_23010), treX_1 (MMARE11_34320).
Step 5: Maltodextrin <=> 1-alpha-D-[(1->4)-alpha-D-Glucosyl](n-1)-alpha-D-glucopyranoside (R01824, EC 5.4.99.15). Catalysed by (1->4)-alpha-D-glucan 1-alpha-D-glucosylmutase: treY (MMARE11_23000).
Step 6: 1-alpha-D-[(1->4)-alpha-D-Glucosyl](n-1)-alpha-D-glucopyranoside <=> alpha,alpha-Trehalose. 1-alpha-D-[(1->4)-alpha-D-Glucosyl](n-1)-alpha-D-glucopyranoside + H2O <=> alpha,alpha-Trehalose + Maltodextrin (R11256, EC 3.2.1.141). Catalysed by maltooligosyltrehalose trehalohydrolase: treZ (MMARE11_22990).

Pantothenate biosynthesis, 2-oxoisovalerate/spermine => pantothenate (module M00913, partly present)
Step 1: 3-Methyl-2-oxobutanoic acid <=> 2-Dehydropantoate. Reaction R01226 (panB), as in step 2 of module M00119.
Step 2: 2-Dehydropantoate <=> (R)-Pantoate. Reaction R02472 (apbA, apbA_1), as in step 3 of module M00119.
Step 3: New starting compound: Spermine <=> 3-Aminopropanal. Spermine + Oxygen + H2O <=> Spermidine + 3-Aminopropanal + Hydrogen peroxide (R09076, EC 1.5.3.17). Catalysed by polyamine oxidase: MMARE11_13540.
Step 4: 3-Aminopropanal <=> beta-Alanine. 3-Aminopropanal + NAD+ + H2O <=> beta-Alanine + NADH + H+ (R00904, EC 1.2.1.3). Catalysed by aldehyde dehydrogenase (NAD+): MMARE11_03290, MMARE11_04340, MMARE11_27950, MMARE11_37720, aldA_1 (MMARE11_40590), aldA_2 (MMARE11_41390), MMARE11_45410, aldA (MMARE11_47380).
Step 5: (R)-Pantoate + beta-Alanine <=> Pantothenate. Reaction R02473 (panC), as in step 5 of module M00119.

Molybdenum cofactor biosynthesis, GTP => molybdenum cofactor (module M00880, partly present)
Step 1: GTP <=> (8S)-3',8-Cyclo-7,8-dihydroguanosine 5'-triphosphate. GTP + S-Adenosyl-L-methionine + Reduced acceptor <=> (8S)-3',8-Cyclo-7,8-dihydroguanosine 5'-triphosphate + 5'-Deoxyadenosine + L-Methionine + Acceptor (R09394, EC 4.1.99.22). Catalysed by GTP 3',8-cyclase: moaA2 (MMARE11_44880).
Step 2: (8S)-3',8-Cyclo-7,8-dihydroguanosine 5'-triphosphate <=> Precursor Z. (8S)-3',8-Cyclo-7,8-dihydroguanosine 5'-triphosphate + H2O <=> Precursor Z + Diphosphate (R11372, EC 4.6.1.17). Catalysed by cyclic pyranopterin monophosphate synthase: moaC2 (MMARE11_44930).
Step 3: Precursor Z <=> Molybdopterin. Precursor Z + 2 Thiocarboxy-[sulfur-carrier protein] <=> Molybdopterin + 2 Sulfur-carrier protein (R09395, EC 2.8.1.12). Catalysed by molybdopterin synthase catalytic subunit: moaE2 (MMARE11_44910).
Step 4: Molybdopterin <=> Adenylated molybdopterin. Reaction R09726.
Step 5: Adenylated molybdopterin <=> Molybdoenzyme molybdenum cofactor. Adenylated molybdopterin + Molybdate <=> Molybdoenzyme molybdenum cofactor + AMP + H2O (R09735, EC 2.10.1.1). Catalysed by molybdopterin molybdotransferase: moeA2 (MMARE11_07060), moeA1 (MMARE11_43340).

Adenine ribonucleotide degradation, AMP => Urate (module M00958, partly present)
Step 1: AMP <=> IMP. Reaction R00181.
Step 2: IMP <=> Inosine. Reaction R01126.
Step 3: From the substrate of step 1: AMP <=> Adenosine. Reaction R00183.
Step 4: Adenosine <=> Inosine. Adenosine + H2O <=> Inosine + Ammonia (R01560, EC 3.5.4.4). Catalysed by purine-nucleoside/S-methyl-5'-thioadenosine phosphorylase / adenosine deaminase: yfiH (MMARE11_30890).
Step 5: Inosine <=> Hypoxanthine. Inosine + Orthophosphate <=> Hypoxanthine + alpha-D-Ribose 1-phosphate (R01863, EC 2.4.2.1). Catalysed by purine-nucleoside phosphorylase: deoD (MMARE11_11860); purine-nucleoside/S-methyl-5'-thioadenosine phosphorylase / adenosine deaminase: yfiH.
Step 6: Hypoxanthine <=> Xanthine. Hypoxanthine + NAD+ + H2O <=> Xanthine + NADH + H+ (R01768, EC 1.17.1.4). Catalysed by xanthine dehydrogenase YagR molybdenum-binding subunit: coxL_1; xanthine dehydrogenase YagS FAD-binding subunit: coxM_1; xanthine dehydrogenase YagT iron-sulfur-binding subunit: coxS_1.
Step 7: Xanthine <=> Urate. Reaction R02103 (coxL_1, coxM_1, coxS_1), as in step 1 of module M00546.

C1-unit interconversion, prokaryotes (module M00140, partly present)
Step 1: Tetrahydrofolate <=> 5,10-Methylenetetrahydrofolate. 5,10-Methylenetetrahydrofolate + Glycine + H2O <=> Tetrahydrofolate + L-Serine (R00945, EC 2.1.2.1). Catalysed by glycine hydroxymethyltransferase: glyA2 (MMARE11_01910), glyA1 (MMARE11_41950).
Step 2: 5,10-Methylenetetrahydrofolate <=> 5,10-Methenyltetrahydrofolate. 5,10-Methylenetetrahydrofolate + NADP+ <=> 5,10-Methenyltetrahydrofolate + NADPH (R01220, EC 1.5.1.5). Catalysed by methylenetetrahydrofolate dehydrogenase (NADP+) / methenyltetrahydrofolate cyclohydrolase: folD (MMARE11_11360).
Step 3: 5,10-Methenyltetrahydrofolate <=> 10-Formyltetrahydrofolate. 5,10-Methenyltetrahydrofolate + H2O <=> 10-Formyltetrahydrofolate + H+ (R01655, EC 3.5.4.9). Catalysed by methylenetetrahydrofolate dehydrogenase (NADP+) / methenyltetrahydrofolate cyclohydrolase: folD.
Step 4: 10-Formyltetrahydrofolate <=> Tetrahydrofolate. Reaction R00943.

Isoleucine biosynthesis, pyruvate => 2-oxobutanoate (module M00535, partly present)
Step 1: Pyruvate <=> (R)-2-Methylmalate. Reaction R07399.
Step 2: (R)-2-Methylmalate <=> 2-Methylmaleate. (R)-2-Methylmalate <=> 2-Methylmaleate + H2O (R03896, EC 4.2.1.35). Catalysed by 3-isopropylmalate/(R)-2-methylmalate dehydratase large subunit: leuC; 3-isopropylmalate/(R)-2-methylmalate dehydratase small subunit: leuD.
Step 3: 2-Methylmaleate <=> D-erythro-3-Methylmalate. 2-Methylmaleate + H2O <=> D-erythro-3-Methylmalate (R03898, EC 4.2.1.35). Catalysed by 3-isopropylmalate/(R)-2-methylmalate dehydratase large subunit: leuC; 3-isopropylmalate/(R)-2-methylmalate dehydratase small subunit: leuD.
Step 4: D-erythro-3-Methylmalate <=> 2-Oxobutanoate. 2-Oxobutanoate + CO2 + NADH + H+ <=> D-erythro-3-Methylmalate + NAD+ (R00994, EC 1.1.1.85). Catalysed by 3-isopropylmalate dehydrogenase: leuB.

Betaine degradation, bacteria, betaine => pyruvate (module M00975, partly present)
Step 1: Betaine <=> N,N-Dimethylglycine. Reaction R13016.
Step 2: N,N-Dimethylglycine <=> Sarcosine. N,N-Dimethylglycine + Tetrahydrofolate + Oxygen <=> Sarcosine + 5,10-Methylenetetrahydrofolate + Hydrogen peroxide (R01564, EC 1.5.3.10). Catalysed by dimethylglycine oxidase: gcvT_2 (MMARE11_42450).
Step 3: Sarcosine <=> Glycine. Reaction R00610 or R12967 or R13029.
Step 4: Glycine <=> L-Serine. Reaction R00945 (glyA2, glyA1), as in step 1 of module M00140.
Step 5: L-Serine <=> Pyruvate. L-Serine <=> Pyruvate + Ammonia (R00220, EC 4.3.1.17, 4.3.1.19). Catalysed by L-serine dehydratase: sdaA (MMARE11_01900); threonine dehydratase: ilvA (MMARE11_22960).

Thiamine salvage pathway, HMP/HET => TMP (module M00899, partly present)
Step 1: 5-(2-Hydroxyethyl)-4-methylthiazole <=> 4-Methyl-5-(2-phosphooxyethyl)thiazole. Reaction R04448.
Step 2: New starting compound: 4-Amino-5-hydroxymethyl-2-methylpyrimidine <=> 4-Amino-2-methyl-5-(phosphooxymethyl)pyrimidine. ATP + 4-Amino-5-hydroxymethyl-2-methylpyrimidine <=> ADP + 4-Amino-2-methyl-5-(phosphooxymethyl)pyrimidine (R03471, EC 2.7.1.49). Catalysed by hydroxymethylpyrimidine/phosphomethylpyrimidine kinase: thiD.
Step 3: 4-Amino-2-methyl-5-(phosphooxymethyl)pyrimidine <=> 4-Amino-5-hydroxymethyl-2-methylpyrimidine diphosphate. Reaction R04509 (thiD), as in step 7 of module M00895.
Step 4: 4-Amino-5-hydroxymethyl-2-methylpyrimidine diphosphate + 4-Methyl-5-(2-phosphooxyethyl)thiazole <=> Thiamin monophosphate. 4-Amino-5-hydroxymethyl-2-methylpyrimidine diphosphate + 4-Methyl-5-(2-phosphooxyethyl)thiazole <=> Diphosphate + Thiamin monophosphate (R03223, EC 2.5.1.3). Catalysed by thiamine-phosphate pyrophosphorylase: thiE.

GABA biosynthesis, eukaryotes, putrescine => GABA (module M00135, partly present)
Step 1: Putrescine <=> N-Acetylputrescine. Reaction R01156.
Step 2: N-Acetylputrescine <=> N4-Acetylaminobutanal. N-Acetylputrescine + H2O + Oxygen <=> N4-Acetylaminobutanal + Ammonia + Hydrogen peroxide (R04025, EC 1.4.3.4). Catalysed by monoamine oxidase: aofH (MMARE11_13560), aofH_1 (MMARE11_32620).
Step 3: N4-Acetylaminobutanal <=> 4-Acetamidobutanoate. N4-Acetylaminobutanal + NAD+ + H2O <=> 4-Acetamidobutanoate + NADH + H+ (R05050, EC 1.2.1.3). Catalysed by aldehyde dehydrogenase (NAD+): MMARE11_03290, MMARE11_04340, MMARE11_27950, MMARE11_37720, aldA_1, aldA_2, MMARE11_45410, aldA.
Step 4: 4-Acetamidobutanoate <=> 4-Aminobutanoate. Reaction R01987.

Glycogen degradation, glycogen => glucose-6P (module M00855, partly present)
Step 1: Starch <=> D-Glucose 1-phosphate. Starch + Orthophosphate <=> Amylose + D-Glucose 1-phosphate (R02111, EC 2.4.1.1). Catalysed by glycogen phosphorylase: MMARE11_24870, glgP (MMARE11_38800); 4-alpha-glucanotransferase: malQ (MMARE11_25830).
Step 2: D-Glucose 1-phosphate <=> D-Glucose 6-phosphate (R08639, EC 5.4.2.2). Catalysed by phosphoglucomutase: pgmA.

CDP-Abe biosynthesis, Glc-1P => CDP-Abe (module M01030, partly present)
Step 1: D-Glucose 1-phosphate <=> CDP-glucose. CTP + D-Glucose 1-phosphate <=> Diphosphate + CDP-glucose (R00956, EC 2.7.7.33). Catalysed by glucose-1-phosphate cytidylyltransferase: MMARE11_22560.
Step 2: CDP-glucose <=> CDP-4-dehydro-6-deoxy-D-glucose. CDP-glucose <=> CDP-4-dehydro-6-deoxy-D-glucose + H2O (R02426, EC 4.2.1.45). Catalysed by CDP-glucose 4,6-dehydratase: galE6 (MMARE11_22580).
Step 3: CDP-4-dehydro-6-deoxy-D-glucose <=> CDP-4-dehydro-3,6-dideoxy-D-glucose. Reaction R03391 or R03392.
Step 4: CDP-4-dehydro-3,6-dideoxy-D-glucose <=> CDP-abequose. Reaction R08711.

Further reactions
- (25R)-3alpha,7alpha,12alpha-Trihydroxy-5beta-cholestan-26-oyl-CoA <=> (25S)-3alpha,7alpha,12alpha-Trihydroxy-5beta-cholestan-26-oyl-CoA (R08734, EC 5.1.99.4). Catalysed by alpha-methylacyl-CoA racemase: mcr (MMARE11_41220), far (MMARE11_45070).
- (25R)-3alpha,7alpha-Dihydroxy-5beta-cholestanoyl-CoA <=> (25S)-3alpha,7alpha-Dihydroxy-5beta-cholestanoyl-CoA (R08739, EC 5.1.99.4). Catalysed by alpha-methylacyl-CoA racemase: mcr, far.
- Obtusifoliol <=> 4alpha-Methyl-5alpha-ergosta-8,14,24(28)-trien-3beta-ol. Obtusifoliol + 3 [Reduced NADPH---hemoprotein reductase] + 3 Oxygen <=> 4alpha-Methyl-5alpha-ergosta-8,14,24(28)-trien-3beta-ol + Formate + 3 [Oxidized NADPH---hemoprotein reductase] + 4 H2O (R05731, EC 1.14.14.154). Catalysed by sterol 14alpha-demethylase: cyp51B1 (MMARE11_47420).
- 3-Hydroxypropionyl-CoA <=> Propenoyl-CoA. 3-Hydroxypropionyl-CoA <=> Propenoyl-CoA + H2O (R03045, EC 4.2.1.17). Catalysed by enoyl-CoA hydratase: echA17, echA12, echA8; 3-hydroxyacyl-CoA dehydrogenase / enoyl-CoA hydratase / 3-hydroxybutyryl-CoA epimerase: fadB.
- 2-Methylfumaryl-CoA <=> 3-Methylfumaryl-CoA (R09283, EC 5.4.1.3). Catalysed by 2-methylfumaryl-CoA isomerase: MMARE11_38380.
- (3S)-Citramalyl-CoA <=> Acetyl-CoA + Pyruvate (R00237, EC 4.1.3.25). Catalysed by (S)-citramalyl-CoA lyase: citE_1 (MMARE11_39680).
- Lanosterol <=> 4,4-Dimethyl-5alpha-cholesta-8,14,24-trien-3beta-ol. Lanosterol + 3 [Reduced NADPH---hemoprotein reductase] + 3 Oxygen <=> 4,4-Dimethyl-5alpha-cholesta-8,14,24-trien-3beta-ol + Formate + 3 [Oxidized NADPH---hemoprotein reductase] + 4 H2O (R05640, EC 1.14.14.154). Catalysed by sterol 14alpha-demethylase: cyp51B1.
- 2-Hydroxy-2,4-pentadienoate <=> 4-Hydroxy-2-oxopentanoate. 2-Hydroxy-2,4-pentadienoate + H2O <=> 4-Hydroxy-2-oxopentanoate (R02601, EC 4.2.1.80). Catalysed by 2-keto-4-pentenoate hydratase: MMARE11_48330.
